Lipid phosphate phosphatase-related protein type 4 (gene LPPR4, UniProt Q7Z2D5, HMDBP07319, locus 1p21.2); also called Brain-specific phosphatidic acid phosphatase-like protein 1, PRG-1, Plasticity-related gene 1 protein (part 4 of 11)

Organism: Homo sapiens

Associated metabolites
PA(20:2(11Z,14Z)/20:4(5E,8Z,12Z,14Z)-OH(11R)); PA(20:2(11Z,14Z)/20:4(5Z,7E,11Z,14Z)-OH(9)); PA(20:2(11Z,14Z)/20:4(5Z,8Z,10E,14Z)-OH(12S)); PA(20:2(11Z,14Z)/20:4(5Z,8Z,11Z,13E)+=O(15)); PA(20:2(11Z,14Z)/20:4(5Z,8Z,11Z,13E)-OH(15S)); PA(20:2(11Z,14Z)/20:4(5Z,8Z,11Z,14Z)); PA(20:2(11Z,14Z)/20:4(5Z,8Z,11Z,14Z)-OH(16R)); PA(20:2(11Z,14Z)/20:4(5Z,8Z,11Z,14Z)-OH(17)); PA(20:2(11Z,14Z)/20:4(5Z,8Z,11Z,14Z)-OH(18R)); PA(20:2(11Z,14Z)/20:4(5Z,8Z,11Z,14Z)-OH(19S)); PA(20:2(11Z,14Z)/20:4(5Z,8Z,11Z,14Z)-OH(20)); PA(20:2(11Z,14Z)/20:4(6E,8Z,11Z,13E)-2OH(5S,15S)); PA(20:2(11Z,14Z)/20:4(6E,8Z,11Z,14Z)+=O(5)); PA(20:2(11Z,14Z)/20:4(6E,8Z,11Z,14Z)-OH(5S)); PA(20:2(11Z,14Z)/20:4(6Z,8E,10E,14Z)-2OH(5S,12R)); PA(20:2(11Z,14Z)/20:4(7E,9E,11Z,13E)-3OH(5S,6R,15S)); PA(20:2(11Z,14Z)/20:4(8Z,11Z,14Z,17Z)); PA(20:2(11Z,14Z)/20:4(8Z,11Z,14Z,17Z)-2OH(5S,6R)); PA(20:2(11Z,14Z)/20:5(5Z,8Z,10E,14Z,17Z)-OH(12)); PA(20:2(11Z,14Z)/20:5(5Z,8Z,11Z,14Z,16E)-OH(18)); PA(20:2(11Z,14Z)/20:5(5Z,8Z,11Z,14Z,16E)-OH(18R)); PA(20:2(11Z,14Z)/20:5(5Z,8Z,11Z,14Z,17Z)); PA(20:2(11Z,14Z)/20:5(6E,8Z,11Z,14Z,17Z)-OH(5)); PA(20:2(11Z,14Z)/20:5(7Z,9Z,11E,13E,17Z)-3OH(5,6,15)); PA(20:2(11Z,14Z)/22:0); PA(20:2(11Z,14Z)/22:1(13Z)); PA(20:2(11Z,14Z)/22:2(13Z,16Z)); PA(20:2(11Z,14Z)/22:4(7Z,10Z,13Z,16Z)); PA(20:2(11Z,14Z)/22:5(4Z,7Z,10Z,13Z,16Z)); PA(20:2(11Z,14Z)/22:5(4Z,7Z,10Z,13Z,19Z)-O(16,17)); PA(20:2(11Z,14Z)/22:5(7Z,10Z,13Z,16Z,19Z)); PA(20:2(11Z,14Z)/22:6(4Z,7Z,10Z,12E,16Z,19Z)-OH(14)); PA(20:2(11Z,14Z)/22:6(4Z,7Z,10Z,13E,15E,19Z)-OH(17)); PA(20:2(11Z,14Z)/22:6(4Z,7Z,10Z,13Z,16Z,19Z)); PA(20:2(11Z,14Z)/22:6(4Z,7Z,11E,13Z,15E,19Z)-2OH(10S,17)); PA(20:2(11Z,14Z)/22:6(4Z,8Z,10Z,13Z,16Z,19Z)-OH(7)); PA(20:2(11Z,14Z)/22:6(5Z,7Z,10Z,13Z,16Z,19Z)-OH(4)); PA(20:2(11Z,14Z)/22:6(5Z,8E,10Z,13Z,15E,19Z)-2OH(7S, 17S)); PA(20:2(11Z,14Z)/24:0); PA(20:2(11Z,14Z)/24:1(15Z)); PA(20:2(11Z,14Z)/5-iso PGF2VI); PA(20:2(11Z,14Z)/6 keto-PGF1alpha); PA(20:2(11Z,14Z)/LTE4); PA(20:2(11Z,14Z)/PGD1); PA(20:2(11Z,14Z)/PGD2); PA(20:2(11Z,14Z)/PGE1); PA(20:2(11Z,14Z)/PGE2); PA(20:2(11Z,14Z)/PGF1alpha); PA(20:2(11Z,14Z)/PGF2alpha); PA(20:2(11Z,14Z)/PGJ2); PA(20:2(11Z,14Z)/TXB2); PA(20:3(5Z,11Z,14Z)-O(8,9)/10:0); PA(20:3(5Z,11Z,14Z)-O(8,9)/12:0); PA(20:3(5Z,11Z,14Z)-O(8,9)/13:0); PA(20:3(5Z,11Z,14Z)-O(8,9)/14:0); PA(20:3(5Z,11Z,14Z)-O(8,9)/14:1(9Z)); PA(20:3(5Z,11Z,14Z)-O(8,9)/15:0); PA(20:3(5Z,11Z,14Z)-O(8,9)/16:0); PA(20:3(5Z,11Z,14Z)-O(8,9)/16:1(9Z)); PA(20:3(5Z,11Z,14Z)-O(8,9)/17:0); PA(20:3(5Z,11Z,14Z)-O(8,9)/18:0); PA(20:3(5Z,11Z,14Z)-O(8,9)/18:1(11Z)); PA(20:3(5Z,11Z,14Z)-O(8,9)/18:1(9Z)); PA(20:3(5Z,11Z,14Z)-O(8,9)/18:2(9Z,11Z)); PA(20:3(5Z,11Z,14Z)-O(8,9)/18:2(9Z,12Z)); PA(20:3(5Z,11Z,14Z)-O(8,9)/18:3(6Z,9Z,12Z)); PA(20:3(5Z,11Z,14Z)-O(8,9)/18:3(9Z,12Z,15Z)); PA(20:3(5Z,11Z,14Z)-O(8,9)/18:4(6Z,9Z,12Z,15Z)); PA(20:3(5Z,11Z,14Z)-O(8,9)/19:0); PA(20:3(5Z,11Z,14Z)-O(8,9)/19:2(10Z,13Z)); PA(20:3(5Z,11Z,14Z)-O(8,9)/20:0); PA(20:3(5Z,11Z,14Z)-O(8,9)/20:1(11Z)); PA(20:3(5Z,11Z,14Z)-O(8,9)/20:2(11Z,14Z)); PA(20:3(5Z,11Z,14Z)-O(8,9)/20:3(5Z,8Z,11Z)); PA(20:3(5Z,11Z,14Z)-O(8,9)/20:3(8Z,11Z,14Z)); PA(20:3(5Z,11Z,14Z)-O(8,9)/20:4(5Z,8Z,11Z,14Z)); PA(20:3(5Z,11Z,14Z)-O(8,9)/20:4(8Z,11Z,14Z,17Z)); PA(20:3(5Z,11Z,14Z)-O(8,9)/20:5(5Z,8Z,11Z,14Z,17Z)); PA(20:3(5Z,11Z,14Z)-O(8,9)/21:0); PA(20:3(5Z,11Z,14Z)-O(8,9)/22:0); PA(20:3(5Z,11Z,14Z)-O(8,9)/22:1(13Z)); PA(20:3(5Z,11Z,14Z)-O(8,9)/22:2(13Z,16Z)); PA(20:3(5Z,11Z,14Z)-O(8,9)/22:4(7Z,10Z,13Z,16Z)); PA(20:3(5Z,11Z,14Z)-O(8,9)/22:5(4Z,7Z,10Z,13Z,16Z)); PA(20:3(5Z,11Z,14Z)-O(8,9)/22:5(7Z,10Z,13Z,16Z,19Z)); PA(20:3(5Z,11Z,14Z)-O(8,9)/22:6(4Z,7Z,10Z,13Z,16Z,19Z)); PA(20:3(5Z,11Z,14Z)-O(8,9)/24:0); PA(20:3(5Z,11Z,14Z)-O(8,9)/24:1(15Z)); PA(20:3(5Z,11Z,14Z)-O(8,9)/2:0); PA(20:3(5Z,11Z,14Z)-O(8,9)/8:0); PA(20:3(5Z,11Z,14Z)-O(8,9)/a-13:0); PA(20:3(5Z,11Z,14Z)-O(8,9)/a-15:0); PA(20:3(5Z,11Z,14Z)-O(8,9)/a-17:0); PA(20:3(5Z,11Z,14Z)-O(8,9)/a-21:0); PA(20:3(5Z,11Z,14Z)-O(8,9)/a-25:0); PA(20:3(5Z,11Z,14Z)-O(8,9)/i-12:0); PA(20:3(5Z,11Z,14Z)-O(8,9)/i-13:0); PA(20:3(5Z,11Z,14Z)-O(8,9)/i-14:0); PA(20:3(5Z,11Z,14Z)-O(8,9)/i-15:0); PA(20:3(5Z,11Z,14Z)-O(8,9)/i-16:0); PA(20:3(5Z,11Z,14Z)-O(8,9)/i-17:0); PA(20:3(5Z,11Z,14Z)-O(8,9)/i-18:0); PA(20:3(5Z,11Z,14Z)-O(8,9)/i-19:0); PA(20:3(5Z,11Z,14Z)-O(8,9)/i-20:0); PA(20:3(5Z,11Z,14Z)-O(8,9)/i-21:0); PA(20:3(5Z,11Z,14Z)-O(8,9)/i-22:0); PA(20:3(5Z,11Z,14Z)-O(8,9)/i-24:0); PA(20:3(5Z,11Z,14Z)-O(8,9)/P-16:0); PA(20:3(5Z,8Z,11Z)-O(14R,15S)/10:0); PA(20:3(5Z,8Z,11Z)-O(14R,15S)/12:0); PA(20:3(5Z,8Z,11Z)-O(14R,15S)/13:0); PA(20:3(5Z,8Z,11Z)-O(14R,15S)/14:0); PA(20:3(5Z,8Z,11Z)-O(14R,15S)/14:1(9Z)); PA(20:3(5Z,8Z,11Z)-O(14R,15S)/15:0); PA(20:3(5Z,8Z,11Z)-O(14R,15S)/16:0); PA(20:3(5Z,8Z,11Z)-O(14R,15S)/16:1(9Z)); PA(20:3(5Z,8Z,11Z)-O(14R,15S)/17:0); PA(20:3(5Z,8Z,11Z)-O(14R,15S)/18:0); PA(20:3(5Z,8Z,11Z)-O(14R,15S)/18:1(11Z)); PA(20:3(5Z,8Z,11Z)-O(14R,15S)/18:1(9Z)); PA(20:3(5Z,8Z,11Z)-O(14R,15S)/18:2(9Z,11Z)); PA(20:3(5Z,8Z,11Z)-O(14R,15S)/18:2(9Z,12Z)); PA(20:3(5Z,8Z,11Z)-O(14R,15S)/18:3(6Z,9Z,12Z)); PA(20:3(5Z,8Z,11Z)-O(14R,15S)/18:3(9Z,12Z,15Z)); PA(20:3(5Z,8Z,11Z)-O(14R,15S)/18:4(6Z,9Z,12Z,15Z)); PA(20:3(5Z,8Z,11Z)-O(14R,15S)/19:0); PA(20:3(5Z,8Z,11Z)-O(14R,15S)/19:2(10Z,13Z)); PA(20:3(5Z,8Z,11Z)-O(14R,15S)/20:0); PA(20:3(5Z,8Z,11Z)-O(14R,15S)/20:1(11Z)); PA(20:3(5Z,8Z,11Z)-O(14R,15S)/20:2(11Z,14Z)); PA(20:3(5Z,8Z,11Z)-O(14R,15S)/20:3(5Z,8Z,11Z)); PA(20:3(5Z,8Z,11Z)-O(14R,15S)/20:3(8Z,11Z,14Z)); PA(20:3(5Z,8Z,11Z)-O(14R,15S)/20:4(5Z,8Z,11Z,14Z)); PA(20:3(5Z,8Z,11Z)-O(14R,15S)/20:4(8Z,11Z,14Z,17Z)); PA(20:3(5Z,8Z,11Z)-O(14R,15S)/20:5(5Z,8Z,11Z,14Z,17Z)); PA(20:3(5Z,8Z,11Z)-O(14R,15S)/21:0); PA(20:3(5Z,8Z,11Z)-O(14R,15S)/22:0); PA(20:3(5Z,8Z,11Z)-O(14R,15S)/22:1(13Z)); PA(20:3(5Z,8Z,11Z)-O(14R,15S)/22:2(13Z,16Z)); PA(20:3(5Z,8Z,11Z)-O(14R,15S)/22:4(7Z,10Z,13Z,16Z)); PA(20:3(5Z,8Z,11Z)-O(14R,15S)/22:5(4Z,7Z,10Z,13Z,16Z)); PA(20:3(5Z,8Z,11Z)-O(14R,15S)/22:5(7Z,10Z,13Z,16Z,19Z)); PA(20:3(5Z,8Z,11Z)-O(14R,15S)/22:6(4Z,7Z,10Z,13Z,16Z,19Z)); PA(20:3(5Z,8Z,11Z)-O(14R,15S)/24:0); PA(20:3(5Z,8Z,11Z)-O(14R,15S)/24:1(15Z)); PA(20:3(5Z,8Z,11Z)-O(14R,15S)/2:0); PA(20:3(5Z,8Z,11Z)-O(14R,15S)/8:0); PA(20:3(5Z,8Z,11Z)-O(14R,15S)/a-13:0); PA(20:3(5Z,8Z,11Z)-O(14R,15S)/a-15:0); PA(20:3(5Z,8Z,11Z)-O(14R,15S)/a-17:0); PA(20:3(5Z,8Z,11Z)-O(14R,15S)/a-21:0); PA(20:3(5Z,8Z,11Z)-O(14R,15S)/a-25:0); PA(20:3(5Z,8Z,11Z)-O(14R,15S)/i-12:0); PA(20:3(5Z,8Z,11Z)-O(14R,15S)/i-13:0); PA(20:3(5Z,8Z,11Z)-O(14R,15S)/i-14:0); PA(20:3(5Z,8Z,11Z)-O(14R,15S)/i-15:0); PA(20:3(5Z,8Z,11Z)-O(14R,15S)/i-16:0); PA(20:3(5Z,8Z,11Z)-O(14R,15S)/i-17:0); PA(20:3(5Z,8Z,11Z)-O(14R,15S)/i-18:0); PA(20:3(5Z,8Z,11Z)-O(14R,15S)/i-19:0); PA(20:3(5Z,8Z,11Z)-O(14R,15S)/i-20:0); PA(20:3(5Z,8Z,11Z)-O(14R,15S)/i-21:0); PA(20:3(5Z,8Z,11Z)-O(14R,15S)/i-22:0); PA(20:3(5Z,8Z,11Z)-O(14R,15S)/i-24:0); PA(20:3(5Z,8Z,11Z)-O(14R,15S)/P-16:0); PA(20:3(5Z,8Z,11Z)/14:0); PA(20:3(5Z,8Z,11Z)/14:1(9Z)); PA(20:3(5Z,8Z,11Z)/15:0); PA(20:3(5Z,8Z,11Z)/16:0); PA(20:3(5Z,8Z,11Z)/16:1(9Z)); PA(20:3(5Z,8Z,11Z)/18:0); PA(20:3(5Z,8Z,11Z)/18:1(11Z)); PA(20:3(5Z,8Z,11Z)/18:1(12Z)-2OH(9,10)); PA(20:3(5Z,8Z,11Z)/18:1(12Z)-O(9S,10R)); PA(20:3(5Z,8Z,11Z)/18:1(9Z)); PA(20:3(5Z,8Z,11Z)/18:1(9Z)-O(12,13)); PA(20:3(5Z,8Z,11Z)/18:2(10E,12Z)+=O(9)); PA(20:3(5Z,8Z,11Z)/18:2(9Z,11E)+=O(13)); PA(20:3(5Z,8Z,11Z)/18:2(9Z,12Z)); PA(20:3(5Z,8Z,11Z)/18:3(10,12,15)-OH(9)); PA(20:3(5Z,8Z,11Z)/18:3(6Z,9Z,12Z)); PA(20:3(5Z,8Z,11Z)/18:3(9,11,15)-OH(13)); PA(20:3(5Z,8Z,11Z)/18:3(9Z,12Z,15Z)); PA(20:3(5Z,8Z,11Z)/18:4(6Z,9Z,12Z,15Z)); PA(20:3(5Z,8Z,11Z)/20:0); PA(20:3(5Z,8Z,11Z)/20:1(11Z)); PA(20:3(5Z,8Z,11Z)/20:2(11Z,14Z)); PA(20:3(5Z,8Z,11Z)/20:3(5Z,11Z,14Z)-O(8,9)); PA(20:3(5Z,8Z,11Z)/20:3(5Z,8Z,11Z)); PA(20:3(5Z,8Z,11Z)/20:3(5Z,8Z,11Z)-O(14R,15S)); PA(20:3(5Z,8Z,11Z)/20:3(5Z,8Z,14Z)-O(11S,12R)); PA(20:3(5Z,8Z,11Z)/20:3(6,8,11)-OH(5)); PA(20:3(5Z,8Z,11Z)/20:3(8Z,11Z,14Z)); PA(20:3(5Z,8Z,11Z)/20:3(8Z,11Z,14Z)-2OH(5,6)); PA(20:3(5Z,8Z,11Z)/20:3(8Z,11Z,14Z)-O(5,6)); PA(20:3(5Z,8Z,11Z)/20:4(5E,8Z,12Z,14Z)-OH(11R)); PA(20:3(5Z,8Z,11Z)/20:4(5Z,7E,11Z,14Z)-OH(9)); PA(20:3(5Z,8Z,11Z)/20:4(5Z,8Z,10E,14Z)-OH(12S)); PA(20:3(5Z,8Z,11Z)/20:4(5Z,8Z,11Z,13E)+=O(15)); PA(20:3(5Z,8Z,11Z)/20:4(5Z,8Z,11Z,13E)-OH(15S)); PA(20:3(5Z,8Z,11Z)/20:4(5Z,8Z,11Z,14Z)); PA(20:3(5Z,8Z,11Z)/20:4(5Z,8Z,11Z,14Z)-OH(16R)); PA(20:3(5Z,8Z,11Z)/20:4(5Z,8Z,11Z,14Z)-OH(17)); PA(20:3(5Z,8Z,11Z)/20:4(5Z,8Z,11Z,14Z)-OH(18R)); PA(20:3(5Z,8Z,11Z)/20:4(5Z,8Z,11Z,14Z)-OH(19S)); PA(20:3(5Z,8Z,11Z)/20:4(5Z,8Z,11Z,14Z)-OH(20)); PA(20:3(5Z,8Z,11Z)/20:4(6E,8Z,11Z,13E)-2OH(5S,15S)); PA(20:3(5Z,8Z,11Z)/20:4(6E,8Z,11Z,14Z)+=O(5)); PA(20:3(5Z,8Z,11Z)/20:4(6E,8Z,11Z,14Z)-OH(5S)); PA(20:3(5Z,8Z,11Z)/20:4(6Z,8E,10E,14Z)-2OH(5S,12R)); PA(20:3(5Z,8Z,11Z)/20:4(7E,9E,11Z,13E)-3OH(5S,6R,15S)); PA(20:3(5Z,8Z,11Z)/20:4(8Z,11Z,14Z,17Z)); PA(20:3(5Z,8Z,11Z)/20:4(8Z,11Z,14Z,17Z)-2OH(5S,6R)); PA(20:3(5Z,8Z,11Z)/20:5(5Z,8Z,10E,14Z,17Z)-OH(12)); PA(20:3(5Z,8Z,11Z)/20:5(5Z,8Z,11Z,14Z,16E)-OH(18)); PA(20:3(5Z,8Z,11Z)/20:5(5Z,8Z,11Z,14Z,16E)-OH(18R)); PA(20:3(5Z,8Z,11Z)/20:5(5Z,8Z,11Z,14Z,17Z)); PA(20:3(5Z,8Z,11Z)/20:5(6E,8Z,11Z,14Z,17Z)-OH(5)); PA(20:3(5Z,8Z,11Z)/20:5(7Z,9Z,11E,13E,17Z)-3OH(5,6,15)); PA(20:3(5Z,8Z,11Z)/22:0); PA(20:3(5Z,8Z,11Z)/22:1(13Z)); PA(20:3(5Z,8Z,11Z)/22:2(13Z,16Z)); PA(20:3(5Z,8Z,11Z)/22:4(7Z,10Z,13Z,16Z)); PA(20:3(5Z,8Z,11Z)/22:5(4Z,7Z,10Z,13Z,16Z)); PA(20:3(5Z,8Z,11Z)/22:5(4Z,7Z,10Z,13Z,19Z)-O(16,17)); PA(20:3(5Z,8Z,11Z)/22:5(7Z,10Z,13Z,16Z,19Z)); PA(20:3(5Z,8Z,11Z)/22:6(4Z,7Z,10Z,12E,16Z,19Z)-OH(14)); PA(20:3(5Z,8Z,11Z)/22:6(4Z,7Z,10Z,13E,15E,19Z)-OH(17)); PA(20:3(5Z,8Z,11Z)/22:6(4Z,7Z,10Z,13Z,16Z,19Z)); PA(20:3(5Z,8Z,11Z)/22:6(4Z,7Z,11E,13Z,15E,19Z)-2OH(10S,17)); PA(20:3(5Z,8Z,11Z)/22:6(4Z,8Z,10Z,13Z,16Z,19Z)-OH(7)); PA(20:3(5Z,8Z,11Z)/22:6(5Z,7Z,10Z,13Z,16Z,19Z)-OH(4)); PA(20:3(5Z,8Z,11Z)/22:6(5Z,8E,10Z,13Z,15E,19Z)-2OH(7S, 17S)); PA(20:3(5Z,8Z,11Z)/24:0); PA(20:3(5Z,8Z,11Z)/24:1(15Z)); PA(20:3(5Z,8Z,11Z)/5-iso PGF2VI); PA(20:3(5Z,8Z,11Z)/6 keto-PGF1alpha); PA(20:3(5Z,8Z,11Z)/LTE4); PA(20:3(5Z,8Z,11Z)/PGD1); PA(20:3(5Z,8Z,11Z)/PGD2); PA(20:3(5Z,8Z,11Z)/PGE1); PA(20:3(5Z,8Z,11Z)/PGE2); PA(20:3(5Z,8Z,11Z)/PGF1alpha); PA(20:3(5Z,8Z,11Z)/PGF2alpha); PA(20:3(5Z,8Z,11Z)/PGJ2); PA(20:3(5Z,8Z,11Z)/TXB2); PA(20:3(5Z,8Z,14Z)-O(11S,12R)/10:0); PA(20:3(5Z,8Z,14Z)-O(11S,12R)/12:0); PA(20:3(5Z,8Z,14Z)-O(11S,12R)/13:0); PA(20:3(5Z,8Z,14Z)-O(11S,12R)/14:0); PA(20:3(5Z,8Z,14Z)-O(11S,12R)/14:1(9Z)); PA(20:3(5Z,8Z,14Z)-O(11S,12R)/15:0); PA(20:3(5Z,8Z,14Z)-O(11S,12R)/16:0); PA(20:3(5Z,8Z,14Z)-O(11S,12R)/16:1(9Z)); PA(20:3(5Z,8Z,14Z)-O(11S,12R)/17:0); PA(20:3(5Z,8Z,14Z)-O(11S,12R)/18:0); PA(20:3(5Z,8Z,14Z)-O(11S,12R)/18:1(11Z)); PA(20:3(5Z,8Z,14Z)-O(11S,12R)/18:1(9Z)); PA(20:3(5Z,8Z,14Z)-O(11S,12R)/18:2(9Z,11Z)); PA(20:3(5Z,8Z,14Z)-O(11S,12R)/18:2(9Z,12Z)); PA(20:3(5Z,8Z,14Z)-O(11S,12R)/18:3(6Z,9Z,12Z)); PA(20:3(5Z,8Z,14Z)-O(11S,12R)/18:3(9Z,12Z,15Z)); PA(20:3(5Z,8Z,14Z)-O(11S,12R)/18:4(6Z,9Z,12Z,15Z)); PA(20:3(5Z,8Z,14Z)-O(11S,12R)/19:0); PA(20:3(5Z,8Z,14Z)-O(11S,12R)/19:2(10Z,13Z)); PA(20:3(5Z,8Z,14Z)-O(11S,12R)/20:0); PA(20:3(5Z,8Z,14Z)-O(11S,12R)/20:1(11Z)); PA(20:3(5Z,8Z,14Z)-O(11S,12R)/20:2(11Z,14Z)); PA(20:3(5Z,8Z,14Z)-O(11S,12R)/20:3(5Z,8Z,11Z)); PA(20:3(5Z,8Z,14Z)-O(11S,12R)/20:3(8Z,11Z,14Z)); PA(20:3(5Z,8Z,14Z)-O(11S,12R)/20:4(5Z,8Z,11Z,14Z)); PA(20:3(5Z,8Z,14Z)-O(11S,12R)/20:4(8Z,11Z,14Z,17Z)); PA(20:3(5Z,8Z,14Z)-O(11S,12R)/20:5(5Z,8Z,11Z,14Z,17Z)); PA(20:3(5Z,8Z,14Z)-O(11S,12R)/21:0); PA(20:3(5Z,8Z,14Z)-O(11S,12R)/22:0); PA(20:3(5Z,8Z,14Z)-O(11S,12R)/22:1(13Z)); PA(20:3(5Z,8Z,14Z)-O(11S,12R)/22:2(13Z,16Z)); PA(20:3(5Z,8Z,14Z)-O(11S,12R)/22:4(7Z,10Z,13Z,16Z)); PA(20:3(5Z,8Z,14Z)-O(11S,12R)/22:5(4Z,7Z,10Z,13Z,16Z)); PA(20:3(5Z,8Z,14Z)-O(11S,12R)/22:5(7Z,10Z,13Z,16Z,19Z)); PA(20:3(5Z,8Z,14Z)-O(11S,12R)/22:6(4Z,7Z,10Z,13Z,16Z,19Z)); PA(20:3(5Z,8Z,14Z)-O(11S,12R)/24:0); PA(20:3(5Z,8Z,14Z)-O(11S,12R)/24:1(15Z)); PA(20:3(5Z,8Z,14Z)-O(11S,12R)/2:0); PA(20:3(5Z,8Z,14Z)-O(11S,12R)/8:0); PA(20:3(5Z,8Z,14Z)-O(11S,12R)/a-13:0); PA(20:3(5Z,8Z,14Z)-O(11S,12R)/a-15:0); PA(20:3(5Z,8Z,14Z)-O(11S,12R)/a-17:0); PA(20:3(5Z,8Z,14Z)-O(11S,12R)/a-21:0); PA(20:3(5Z,8Z,14Z)-O(11S,12R)/a-25:0); PA(20:3(5Z,8Z,14Z)-O(11S,12R)/i-12:0); PA(20:3(5Z,8Z,14Z)-O(11S,12R)/i-13:0); PA(20:3(5Z,8Z,14Z)-O(11S,12R)/i-14:0); PA(20:3(5Z,8Z,14Z)-O(11S,12R)/i-15:0); PA(20:3(5Z,8Z,14Z)-O(11S,12R)/i-16:0); PA(20:3(5Z,8Z,14Z)-O(11S,12R)/i-17:0); PA(20:3(5Z,8Z,14Z)-O(11S,12R)/i-18:0); PA(20:3(5Z,8Z,14Z)-O(11S,12R)/i-19:0); PA(20:3(5Z,8Z,14Z)-O(11S,12R)/i-20:0); PA(20:3(5Z,8Z,14Z)-O(11S,12R)/i-21:0); PA(20:3(5Z,8Z,14Z)-O(11S,12R)/i-22:0); PA(20:3(5Z,8Z,14Z)-O(11S,12R)/i-24:0); PA(20:3(5Z,8Z,14Z)-O(11S,12R)/P-16:0); PA(20:3(6,8,11)-OH(5)/10:0); PA(20:3(6,8,11)-OH(5)/12:0); PA(20:3(6,8,11)-OH(5)/13:0); PA(20:3(6,8,11)-OH(5)/14:0); PA(20:3(6,8,11)-OH(5)/14:1(9Z)); PA(20:3(6,8,11)-OH(5)/15:0); PA(20:3(6,8,11)-OH(5)/16:0); PA(20:3(6,8,11)-OH(5)/16:1(9Z)); PA(20:3(6,8,11)-OH(5)/17:0); PA(20:3(6,8,11)-OH(5)/18:0); PA(20:3(6,8,11)-OH(5)/18:1(11Z)); PA(20:3(6,8,11)-OH(5)/18:1(9Z)); PA(20:3(6,8,11)-OH(5)/18:2(9Z,11Z)); PA(20:3(6,8,11)-OH(5)/18:2(9Z,12Z)); PA(20:3(6,8,11)-OH(5)/18:3(6Z,9Z,12Z)); PA(20:3(6,8,11)-OH(5)/18:3(9Z,12Z,15Z)); PA(20:3(6,8,11)-OH(5)/18:4(6Z,9Z,12Z,15Z)); PA(20:3(6,8,11)-OH(5)/19:0); PA(20:3(6,8,11)-OH(5)/19:2(10Z,13Z)); PA(20:3(6,8,11)-OH(5)/20:0); PA(20:3(6,8,11)-OH(5)/20:1(11Z)); PA(20:3(6,8,11)-OH(5)/20:2(11Z,14Z)); PA(20:3(6,8,11)-OH(5)/20:3(5Z,8Z,11Z)); PA(20:3(6,8,11)-OH(5)/20:3(8Z,11Z,14Z)); PA(20:3(6,8,11)-OH(5)/20:4(5Z,8Z,11Z,14Z)); PA(20:3(6,8,11)-OH(5)/20:4(8Z,11Z,14Z,17Z)); PA(20:3(6,8,11)-OH(5)/20:5(5Z,8Z,11Z,14Z,17Z)); PA(20:3(6,8,11)-OH(5)/21:0); PA(20:3(6,8,11)-OH(5)/22:0); PA(20:3(6,8,11)-OH(5)/22:1(13Z)); PA(20:3(6,8,11)-OH(5)/22:2(13Z,16Z)); PA(20:3(6,8,11)-OH(5)/22:4(7Z,10Z,13Z,16Z)); PA(20:3(6,8,11)-OH(5)/22:5(4Z,7Z,10Z,13Z,16Z)); PA(20:3(6,8,11)-OH(5)/22:5(7Z,10Z,13Z,16Z,19Z)); PA(20:3(6,8,11)-OH(5)/22:6(4Z,7Z,10Z,13Z,16Z,19Z)); PA(20:3(6,8,11)-OH(5)/24:0); PA(20:3(6,8,11)-OH(5)/24:1(15Z)); PA(20:3(6,8,11)-OH(5)/2:0); PA(20:3(6,8,11)-OH(5)/8:0); PA(20:3(6,8,11)-OH(5)/a-13:0); PA(20:3(6,8,11)-OH(5)/a-15:0); PA(20:3(6,8,11)-OH(5)/a-17:0); PA(20:3(6,8,11)-OH(5)/a-21:0); PA(20:3(6,8,11)-OH(5)/a-25:0); PA(20:3(6,8,11)-OH(5)/i-12:0); PA(20:3(6,8,11)-OH(5)/i-13:0); PA(20:3(6,8,11)-OH(5)/i-14:0); PA(20:3(6,8,11)-OH(5)/i-15:0); PA(20:3(6,8,11)-OH(5)/i-16:0); PA(20:3(6,8,11)-OH(5)/i-17:0); PA(20:3(6,8,11)-OH(5)/i-18:0); PA(20:3(6,8,11)-OH(5)/i-19:0); PA(20:3(6,8,11)-OH(5)/i-20:0); PA(20:3(6,8,11)-OH(5)/i-21:0); PA(20:3(6,8,11)-OH(5)/i-22:0); PA(20:3(6,8,11)-OH(5)/i-24:0); PA(20:3(6,8,11)-OH(5)/P-16:0); PA(20:3(8Z,11Z,14Z)-2OH(5,6)/10:0); PA(20:3(8Z,11Z,14Z)-2OH(5,6)/12:0); PA(20:3(8Z,11Z,14Z)-2OH(5,6)/13:0); PA(20:3(8Z,11Z,14Z)-2OH(5,6)/14:0); PA(20:3(8Z,11Z,14Z)-2OH(5,6)/14:1(9Z)); PA(20:3(8Z,11Z,14Z)-2OH(5,6)/15:0); PA(20:3(8Z,11Z,14Z)-2OH(5,6)/16:0); PA(20:3(8Z,11Z,14Z)-2OH(5,6)/16:1(9Z)); PA(20:3(8Z,11Z,14Z)-2OH(5,6)/17:0); PA(20:3(8Z,11Z,14Z)-2OH(5,6)/18:0); PA(20:3(8Z,11Z,14Z)-2OH(5,6)/18:1(11Z)); PA(20:3(8Z,11Z,14Z)-2OH(5,6)/18:1(9Z)); PA(20:3(8Z,11Z,14Z)-2OH(5,6)/18:2(9Z,11Z)); PA(20:3(8Z,11Z,14Z)-2OH(5,6)/18:2(9Z,12Z)); PA(20:3(8Z,11Z,14Z)-2OH(5,6)/18:3(6Z,9Z,12Z)); PA(20:3(8Z,11Z,14Z)-2OH(5,6)/18:3(9Z,12Z,15Z)); PA(20:3(8Z,11Z,14Z)-2OH(5,6)/18:4(6Z,9Z,12Z,15Z)); PA(20:3(8Z,11Z,14Z)-2OH(5,6)/19:0); PA(20:3(8Z,11Z,14Z)-2OH(5,6)/19:2(10Z,13Z)); PA(20:3(8Z,11Z,14Z)-2OH(5,6)/20:0); PA(20:3(8Z,11Z,14Z)-2OH(5,6)/20:1(11Z)); PA(20:3(8Z,11Z,14Z)-2OH(5,6)/20:2(11Z,14Z)); PA(20:3(8Z,11Z,14Z)-2OH(5,6)/20:3(5Z,8Z,11Z)); PA(20:3(8Z,11Z,14Z)-2OH(5,6)/20:3(8Z,11Z,14Z)); PA(20:3(8Z,11Z,14Z)-2OH(5,6)/20:4(5Z,8Z,11Z,14Z)); PA(20:3(8Z,11Z,14Z)-2OH(5,6)/20:4(8Z,11Z,14Z,17Z)); PA(20:3(8Z,11Z,14Z)-2OH(5,6)/20:5(5Z,8Z,11Z,14Z,17Z)); PA(20:3(8Z,11Z,14Z)-2OH(5,6)/21:0); PA(20:3(8Z,11Z,14Z)-2OH(5,6)/22:0); PA(20:3(8Z,11Z,14Z)-2OH(5,6)/22:1(13Z)); PA(20:3(8Z,11Z,14Z)-2OH(5,6)/22:2(13Z,16Z)); PA(20:3(8Z,11Z,14Z)-2OH(5,6)/22:4(7Z,10Z,13Z,16Z)); PA(20:3(8Z,11Z,14Z)-2OH(5,6)/22:5(4Z,7Z,10Z,13Z,16Z)); PA(20:3(8Z,11Z,14Z)-2OH(5,6)/22:5(7Z,10Z,13Z,16Z,19Z)); PA(20:3(8Z,11Z,14Z)-2OH(5,6)/22:6(4Z,7Z,10Z,13Z,16Z,19Z)); PA(20:3(8Z,11Z,14Z)-2OH(5,6)/24:0); PA(20:3(8Z,11Z,14Z)-2OH(5,6)/24:1(15Z)); PA(20:3(8Z,11Z,14Z)-2OH(5,6)/2:0); PA(20:3(8Z,11Z,14Z)-2OH(5,6)/8:0); PA(20:3(8Z,11Z,14Z)-2OH(5,6)/a-13:0); PA(20:3(8Z,11Z,14Z)-2OH(5,6)/a-15:0); PA(20:3(8Z,11Z,14Z)-2OH(5,6)/a-17:0); PA(20:3(8Z,11Z,14Z)-2OH(5,6)/a-21:0); PA(20:3(8Z,11Z,14Z)-2OH(5,6)/a-25:0); PA(20:3(8Z,11Z,14Z)-2OH(5,6)/i-12:0); PA(20:3(8Z,11Z,14Z)-2OH(5,6)/i-13:0); PA(20:3(8Z,11Z,14Z)-2OH(5,6)/i-14:0); PA(20:3(8Z,11Z,14Z)-2OH(5,6)/i-15:0); PA(20:3(8Z,11Z,14Z)-2OH(5,6)/i-16:0); PA(20:3(8Z,11Z,14Z)-2OH(5,6)/i-17:0); PA(20:3(8Z,11Z,14Z)-2OH(5,6)/i-18:0); PA(20:3(8Z,11Z,14Z)-2OH(5,6)/i-19:0); PA(20:3(8Z,11Z,14Z)-2OH(5,6)/i-20:0); PA(20:3(8Z,11Z,14Z)-2OH(5,6)/i-21:0); PA(20:3(8Z,11Z,14Z)-2OH(5,6)/i-22:0); PA(20:3(8Z,11Z,14Z)-2OH(5,6)/i-24:0); PA(20:3(8Z,11Z,14Z)-2OH(5,6)/P-16:0); PA(20:3(8Z,11Z,14Z)-O(5,6)/10:0); PA(20:3(8Z,11Z,14Z)-O(5,6)/12:0); PA(20:3(8Z,11Z,14Z)-O(5,6)/13:0); PA(20:3(8Z,11Z,14Z)-O(5,6)/14:0); PA(20:3(8Z,11Z,14Z)-O(5,6)/14:1(9Z)); PA(20:3(8Z,11Z,14Z)-O(5,6)/15:0); PA(20:3(8Z,11Z,14Z)-O(5,6)/16:0); PA(20:3(8Z,11Z,14Z)-O(5,6)/16:1(9Z)); PA(20:3(8Z,11Z,14Z)-O(5,6)/17:0); PA(20:3(8Z,11Z,14Z)-O(5,6)/18:0); PA(20:3(8Z,11Z,14Z)-O(5,6)/18:1(11Z)); PA(20:3(8Z,11Z,14Z)-O(5,6)/18:1(9Z)); PA(20:3(8Z,11Z,14Z)-O(5,6)/18:2(9Z,11Z)); PA(20:3(8Z,11Z,14Z)-O(5,6)/18:2(9Z,12Z)); PA(20:3(8Z,11Z,14Z)-O(5,6)/18:3(6Z,9Z,12Z)); PA(20:3(8Z,11Z,14Z)-O(5,6)/18:3(9Z,12Z,15Z)); PA(20:3(8Z,11Z,14Z)-O(5,6)/18:4(6Z,9Z,12Z,15Z)); PA(20:3(8Z,11Z,14Z)-O(5,6)/19:0); PA(20:3(8Z,11Z,14Z)-O(5,6)/19:2(10Z,13Z)); PA(20:3(8Z,11Z,14Z)-O(5,6)/20:0); PA(20:3(8Z,11Z,14Z)-O(5,6)/20:1(11Z)); PA(20:3(8Z,11Z,14Z)-O(5,6)/20:2(11Z,14Z)); PA(20:3(8Z,11Z,14Z)-O(5,6)/20:3(5Z,8Z,11Z)); PA(20:3(8Z,11Z,14Z)-O(5,6)/20:3(8Z,11Z,14Z)); PA(20:3(8Z,11Z,14Z)-O(5,6)/20:4(5Z,8Z,11Z,14Z)); PA(20:3(8Z,11Z,14Z)-O(5,6)/20:4(8Z,11Z,14Z,17Z)); PA(20:3(8Z,11Z,14Z)-O(5,6)/20:5(5Z,8Z,11Z,14Z,17Z)); PA(20:3(8Z,11Z,14Z)-O(5,6)/21:0); PA(20:3(8Z,11Z,14Z)-O(5,6)/22:0); PA(20:3(8Z,11Z,14Z)-O(5,6)/22:1(13Z)); PA(20:3(8Z,11Z,14Z)-O(5,6)/22:2(13Z,16Z)); PA(20:3(8Z,11Z,14Z)-O(5,6)/22:4(7Z,10Z,13Z,16Z)); PA(20:3(8Z,11Z,14Z)-O(5,6)/22:5(4Z,7Z,10Z,13Z,16Z)); PA(20:3(8Z,11Z,14Z)-O(5,6)/22:5(7Z,10Z,13Z,16Z,19Z)); PA(20:3(8Z,11Z,14Z)-O(5,6)/22:6(4Z,7Z,10Z,13Z,16Z,19Z)); PA(20:3(8Z,11Z,14Z)-O(5,6)/24:0); PA(20:3(8Z,11Z,14Z)-O(5,6)/24:1(15Z)); PA(20:3(8Z,11Z,14Z)-O(5,6)/2:0); PA(20:3(8Z,11Z,14Z)-O(5,6)/8:0); PA(20:3(8Z,11Z,14Z)-O(5,6)/a-13:0); PA(20:3(8Z,11Z,14Z)-O(5,6)/a-15:0); PA(20:3(8Z,11Z,14Z)-O(5,6)/a-17:0); PA(20:3(8Z,11Z,14Z)-O(5,6)/a-21:0); PA(20:3(8Z,11Z,14Z)-O(5,6)/a-25:0); PA(20:3(8Z,11Z,14Z)-O(5,6)/i-12:0); PA(20:3(8Z,11Z,14Z)-O(5,6)/i-13:0); PA(20:3(8Z,11Z,14Z)-O(5,6)/i-14:0); PA(20:3(8Z,11Z,14Z)-O(5,6)/i-15:0); PA(20:3(8Z,11Z,14Z)-O(5,6)/i-16:0); PA(20:3(8Z,11Z,14Z)-O(5,6)/i-17:0); PA(20:3(8Z,11Z,14Z)-O(5,6)/i-18:0); PA(20:3(8Z,11Z,14Z)-O(5,6)/i-19:0); PA(20:3(8Z,11Z,14Z)-O(5,6)/i-20:0); PA(20:3(8Z,11Z,14Z)-O(5,6)/i-21:0); PA(20:3(8Z,11Z,14Z)-O(5,6)/i-22:0); PA(20:3(8Z,11Z,14Z)-O(5,6)/i-24:0); PA(20:3(8Z,11Z,14Z)-O(5,6)/P-16:0); PA(20:3(8Z,11Z,14Z)/14:0); PA(20:3(8Z,11Z,14Z)/14:1(9Z)); PA(20:3(8Z,11Z,14Z)/15:0); PA(20:3(8Z,11Z,14Z)/16:0); PA(20:3(8Z,11Z,14Z)/16:1(9Z)); PA(20:3(8Z,11Z,14Z)/18:0); PA(20:3(8Z,11Z,14Z)/18:1(11Z)); PA(20:3(8Z,11Z,14Z)/18:1(12Z)-2OH(9,10)); PA(20:3(8Z,11Z,14Z)/18:1(12Z)-O(9S,10R)); PA(20:3(8Z,11Z,14Z)/18:1(9Z)); PA(20:3(8Z,11Z,14Z)/18:1(9Z)-O(12,13)); PA(20:3(8Z,11Z,14Z)/18:2(10E,12Z)+=O(9)); PA(20:3(8Z,11Z,14Z)/18:2(9Z,11E)+=O(13)); PA(20:3(8Z,11Z,14Z)/18:2(9Z,12Z)); PA(20:3(8Z,11Z,14Z)/18:3(10,12,15)-OH(9)); PA(20:3(8Z,11Z,14Z)/18:3(6Z,9Z,12Z)); PA(20:3(8Z,11Z,14Z)/18:3(9,11,15)-OH(13)); PA(20:3(8Z,11Z,14Z)/18:3(9Z,12Z,15Z)); PA(20:3(8Z,11Z,14Z)/18:4(6Z,9Z,12Z,15Z)); PA(20:3(8Z,11Z,14Z)/20:0); PA(20:3(8Z,11Z,14Z)/20:1(11Z)); PA(20:3(8Z,11Z,14Z)/20:2(11Z,14Z)); PA(20:3(8Z,11Z,14Z)/20:3(5Z,11Z,14Z)-O(8,9)); PA(20:3(8Z,11Z,14Z)/20:3(5Z,8Z,11Z)); PA(20:3(8Z,11Z,14Z)/20:3(5Z,8Z,11Z)-O(14R,15S)); PA(20:3(8Z,11Z,14Z)/20:3(5Z,8Z,14Z)-O(11S,12R)); PA(20:3(8Z,11Z,14Z)/20:3(6,8,11)-OH(5)); PA(20:3(8Z,11Z,14Z)/20:3(8Z,11Z,14Z)); PA(20:3(8Z,11Z,14Z)/20:3(8Z,11Z,14Z)-2OH(5,6)); PA(20:3(8Z,11Z,14Z)/20:3(8Z,11Z,14Z)-O(5,6)); PA(20:3(8Z,11Z,14Z)/20:4(5E,8Z,12Z,14Z)-OH(11R)); PA(20:3(8Z,11Z,14Z)/20:4(5Z,7E,11Z,14Z)-OH(9)); PA(20:3(8Z,11Z,14Z)/20:4(5Z,8Z,10E,14Z)-OH(12S)); PA(20:3(8Z,11Z,14Z)/20:4(5Z,8Z,11Z,13E)+=O(15)); PA(20:3(8Z,11Z,14Z)/20:4(5Z,8Z,11Z,13E)-OH(15S)); PA(20:3(8Z,11Z,14Z)/20:4(5Z,8Z,11Z,14Z)); PA(20:3(8Z,11Z,14Z)/20:4(5Z,8Z,11Z,14Z)-OH(16R)); PA(20:3(8Z,11Z,14Z)/20:4(5Z,8Z,11Z,14Z)-OH(17)); PA(20:3(8Z,11Z,14Z)/20:4(5Z,8Z,11Z,14Z)-OH(18R)); PA(20:3(8Z,11Z,14Z)/20:4(5Z,8Z,11Z,14Z)-OH(19S)); PA(20:3(8Z,11Z,14Z)/20:4(5Z,8Z,11Z,14Z)-OH(20)); PA(20:3(8Z,11Z,14Z)/20:4(6E,8Z,11Z,13E)-2OH(5S,15S)); PA(20:3(8Z,11Z,14Z)/20:4(6E,8Z,11Z,14Z)+=O(5)); PA(20:3(8Z,11Z,14Z)/20:4(6E,8Z,11Z,14Z)-OH(5S)); PA(20:3(8Z,11Z,14Z)/20:4(6Z,8E,10E,14Z)-2OH(5S,12R)); PA(20:3(8Z,11Z,14Z)/20:4(7E,9E,11Z,13E)-3OH(5S,6R,15S)); PA(20:3(8Z,11Z,14Z)/20:4(8Z,11Z,14Z,17Z)); PA(20:3(8Z,11Z,14Z)/20:4(8Z,11Z,14Z,17Z)-2OH(5S,6R)); PA(20:3(8Z,11Z,14Z)/20:5(5Z,8Z,10E,14Z,17Z)-OH(12)); PA(20:3(8Z,11Z,14Z)/20:5(5Z,8Z,11Z,14Z,16E)-OH(18)); PA(20:3(8Z,11Z,14Z)/20:5(5Z,8Z,11Z,14Z,16E)-OH(18R)); PA(20:3(8Z,11Z,14Z)/20:5(5Z,8Z,11Z,14Z,17Z)); PA(20:3(8Z,11Z,14Z)/20:5(6E,8Z,11Z,14Z,17Z)-OH(5)); PA(20:3(8Z,11Z,14Z)/20:5(7Z,9Z,11E,13E,17Z)-3OH(5,6,15)); PA(20:3(8Z,11Z,14Z)/22:0); PA(20:3(8Z,11Z,14Z)/22:1(13Z)); PA(20:3(8Z,11Z,14Z)/22:2(13Z,16Z)); PA(20:3(8Z,11Z,14Z)/22:4(7Z,10Z,13Z,16Z)); PA(20:3(8Z,11Z,14Z)/22:5(4Z,7Z,10Z,13Z,16Z)); PA(20:3(8Z,11Z,14Z)/22:5(4Z,7Z,10Z,13Z,19Z)-O(16,17)); PA(20:3(8Z,11Z,14Z)/22:5(7Z,10Z,13Z,16Z,19Z)); PA(20:3(8Z,11Z,14Z)/22:6(4Z,7Z,10Z,12E,16Z,19Z)-OH(14)); PA(20:3(8Z,11Z,14Z)/22:6(4Z,7Z,10Z,13E,15E,19Z)-OH(17)); PA(20:3(8Z,11Z,14Z)/22:6(4Z,7Z,10Z,13Z,16Z,19Z)); PA(20:3(8Z,11Z,14Z)/22:6(4Z,7Z,11E,13Z,15E,19Z)-2OH(10S,17)); PA(20:3(8Z,11Z,14Z)/22:6(4Z,8Z,10Z,13Z,16Z,19Z)-OH(7)); PA(20:3(8Z,11Z,14Z)/22:6(5Z,7Z,10Z,13Z,16Z,19Z)-OH(4)); PA(20:3(8Z,11Z,14Z)/22:6(5Z,8E,10Z,13Z,15E,19Z)-2OH(7S, 17S)); PA(20:3(8Z,11Z,14Z)/24:0); PA(20:3(8Z,11Z,14Z)/24:1(15Z)); PA(20:3(8Z,11Z,14Z)/5-iso PGF2VI); PA(20:3(8Z,11Z,14Z)/6 keto-PGF1alpha); PA(20:3(8Z,11Z,14Z)/LTE4); PA(20:3(8Z,11Z,14Z)/PGD1); PA(20:3(8Z,11Z,14Z)/PGD2); PA(20:3(8Z,11Z,14Z)/PGE1); PA(20:3(8Z,11Z,14Z)/PGE2); PA(20:3(8Z,11Z,14Z)/PGF1alpha); PA(20:3(8Z,11Z,14Z)/PGF2alpha); PA(20:3(8Z,11Z,14Z)/PGJ2); PA(20:3(8Z,11Z,14Z)/TXB2); PA(20:4(5E,8Z,12Z,14Z)-OH(11R)/10:0); PA(20:4(5E,8Z,12Z,14Z)-OH(11R)/12:0); PA(20:4(5E,8Z,12Z,14Z)-OH(11R)/13:0); PA(20:4(5E,8Z,12Z,14Z)-OH(11R)/14:0); PA(20:4(5E,8Z,12Z,14Z)-OH(11R)/14:1(9Z))